# Pantothenate and CoA biosynthesis - Escherichia coli O44:H18 042 (EAEC)
KEGG pathway elo00770
Organism: Escherichia coli O44:H18 042 (EAEC) (Prokaryotes > Bacteria > Enterobacteria > Escherichia)
Genes are placed on KEGG's reference pathway by orthology. The organism may not use every step.
Class: Metabolism > Metabolism of cofactors and vitamins

## Pantothenate biosynthesis, valine/L-aspartate => pantothenate (module M00119, complete in this genome)
1) L-Valine <=> 3-Methyl-2-oxobutanoic acid. L-Valine + 2-Oxoglutarate <=> 3-Methyl-2-oxobutanoic acid + L-Glutamate (R01214, EC 2.6.1.42). Catalysed by branched-chain amino acid aminotransferase: ilvE (EC042_4148).
2) 3-Methyl-2-oxobutanoic acid => 2-Dehydropantoate. 5,10-Methylenetetrahydrofolate + 3-Methyl-2-oxobutanoic acid + H2O <=> Tetrahydrofolate + 2-Dehydropantoate (R01226, EC 2.1.2.11). Catalysed by 3-methyl-2-oxobutanoate hydroxymethyltransferase: panB (EC042_0135).
3) 2-Dehydropantoate <=> (R)-Pantoate. (R)-Pantoate + NADP+ <=> 2-Dehydropantoate + NADPH + H+ (R02472, EC 1.1.1.169). Catalysed by 2-dehydropantoate 2-reductase: panE (EC042_0463).
4) New starting compound: L-Aspartate => beta-Alanine. L-Aspartate <=> beta-Alanine + CO2 (R00489, EC 4.1.1.11). Catalysed by aspartate 1-decarboxylase: panD (EC042_0130).
5) (R)-Pantoate + beta-Alanine => Pantothenate. ATP + (R)-Pantoate + beta-Alanine <=> AMP + Diphosphate + Pantothenate (R02473, EC 6.3.2.1). Catalysed by pantoate--beta-alanine ligase: panC (EC042_0134).

## Coenzyme A biosynthesis, pantothenate => CoA (module M00120, complete in this genome)
1) Pantothenate => D-4'-Phosphopantothenate. ATP + Pantothenate <=> ADP + D-4'-Phosphopantothenate (R03018, EC 2.7.1.33). Catalysed by type I pantothenate kinase: coaA (EC042_4346).
2) D-4'-Phosphopantothenate => (R)-4'-Phosphopantothenoyl-L-cysteine. CTP + D-4'-Phosphopantothenate + L-Cysteine <=> CMP + Diphosphate + (R)-4'-Phosphopantothenoyl-L-cysteine (R04231, EC 6.3.2.5). Catalysed by phosphopantothenoylcysteine decarboxylase / phosphopantothenate---cysteine ligase: coaBC (EC042_3945).
3) (R)-4'-Phosphopantothenoyl-L-cysteine => Pantetheine 4'-phosphate. (R)-4'-Phosphopantothenoyl-L-cysteine <=> Pantetheine 4'-phosphate + CO2 (R03269, EC 4.1.1.36). Catalysed by phosphopantothenoylcysteine decarboxylase / phosphopantothenate---cysteine ligase: coaBC.
4) Pantetheine 4'-phosphate <=> Dephospho-CoA. ATP + Pantetheine 4'-phosphate <=> Diphosphate + Dephospho-CoA (R03035, EC 2.7.7.3). Catalysed by pantetheine-phosphate adenylyltransferase: coaD (EC042_3941).
5) Dephospho-CoA => CoA. ATP + Dephospho-CoA <=> ADP + CoA (R00130, EC 2.7.1.24). Catalysed by dephospho-CoA kinase: coaE (EC042_0102).

## Further reactions
- Pantetheine 4'-phosphate <=> Dephospho-CoA. Dephospho-CoA + H2O <=> Pantetheine 4'-phosphate + AMP (R03036, EC 3.6.1.9). Catalysed by nucleoside triphosphate diphosphatase: mazG (EC042_2980).
- CoA + Apo-[acyl-carrier protein] => Acyl-carrier protein + Adenosine 3',5'-bisphosphate. CoA + Apo-[acyl-carrier protein] <=> Adenosine 3',5'-bisphosphate + Acyl-carrier protein (R01625, EC 2.7.8.7, 2.7.8.-). Catalysed by holo-[acyl-carrier protein] synthase: acpS (EC042_2767); enterobactin synthetase component D / holo-[acyl-carrier protein] synthase: entD (EC042_0620); 4'-phosphopantetheinyl transferase: acpT (EC042_3755).
- Acyl-carrier protein => Pantetheine 4'-phosphate + Apo-[acyl-carrier protein]. Acyl-carrier protein + H2O <=> Pantetheine 4'-phosphate + Apo-[acyl-carrier protein] (R01623, EC 3.1.4.14). Catalysed by acyl carrier protein phosphodiesterase: acpH (EC042_0437).
- Pyruvate => (S)-2-Acetolactate. (S)-2-Acetolactate + CO2 <=> 2 Pyruvate (R00226, EC 2.2.1.6). Catalysed by acetolactate synthase I/II/III large subunit: ilvI (EC042_0079), ilvB (EC042_4026), ilvG (EC042_4146); acetolactate synthase I/III small subunit: ilvH (EC042_0080), ilvN (EC042_4025), EC042_4756A; acetolactate synthase II small subunit: ilvM (EC042_4147).
- (S)-2-Acetolactate => (R)-2,3-Dihydroxy-3-methylbutanoate. (R)-2,3-Dihydroxy-3-methylbutanoate + NADP+ <=> (S)-2-Acetolactate + NADPH + H+ (R04439, EC 1.1.1.86). Catalysed by ketol-acid reductoisomerase: ilvC (EC042_4152).
- (R)-2,3-Dihydroxy-3-methylbutanoate => 3-Methyl-2-oxobutanoic acid. (R)-2,3-Dihydroxy-3-methylbutanoate <=> 3-Methyl-2-oxobutanoic acid + H2O (R04441, EC 4.2.1.9). Catalysed by dihydroxy-acid dehydratase: ilvD (EC042_4149).
- 5,6-Dihydrouracil <=> Uracil. 5,6-Dihydrouracil + NAD+ <=> Uracil + NADH + H+ (R00977, EC 1.3.1.1). Catalysed by dihydropyrimidine dehydrogenase (NAD+) subunit PreT: EC042_2378.
- 5,6-Dihydrouracil => 3-Ureidopropionate. 5,6-Dihydrouracil + H2O <=> 3-Ureidopropionate (R02269, EC 3.5.2.2). Catalysed by dihydropyrimidinase: EC042_3084.
- Pantetheine => Pantetheine 4'-phosphate. ATP + Pantetheine <=> ADP + Pantetheine 4'-phosphate (R02971, EC 2.7.1.33). Catalysed by type I pantothenate kinase: coaA.
- N-((R)-Pantothenoyl)-L-cysteine => (R)-4'-Phosphopantothenoyl-L-cysteine. ATP + N-((R)-Pantothenoyl)-L-cysteine <=> ADP + (R)-4'-Phosphopantothenoyl-L-cysteine (R04391, EC 2.7.1.33). Catalysed by type I pantothenate kinase: coaA.

## Modules complete in this genome
- Valine/isoleucine biosynthesis, pyruvate => valine / 2-oxobutanoate => isoleucine (M00019)
- Pantothenate biosynthesis, valine/L-aspartate => pantothenate (M00119)
- Coenzyme A biosynthesis, pantothenate => CoA (M00120)
